One subsystem of Sporosarcina_sp_MAG_01_testmultiplegenomes (TheMEMOLab/SalmonMicrobialGenomeAtlas_SMGA), a genome-scale metabolic model of an organism or community that the file does not name: 3 reactions and 3 genes.
The model file names no subsystems; reactions are grouped by the subsystem or pathway that their identifiers have in BiGG, VMH, KEGG or MetaCyc, so a group may be only a fragment of its pathway.

1. glutathione gamma glutamylaminopeptidase, EC 2.3.2.2, 3.4.19.13
   L-Glutamate + Cys Gly => H2O + Reduced glutathione  (cytosol)
   Genes: unknown gene

2. glutathione hydrogen peroxide oxidoreductase, EC 1.11.1.9
   Hydrogen peroxide + 2 Reduced glutathione => 2 H2O + Oxidized glutathione  (cytosol)
   Genes: Sporosarcina_sp._MAG_01__testmultiplegenomes.RAST.CDS.286

3. L cysteinylglycine dipeptidase, EC 3.4.11.1, 3.4.11.2, 3.4.11.23
   H2O + Cys Gly <=> Glycine + L-Cysteine  (cytosol)
   Genes: Sporosarcina_sp._MAG_01__testmultiplegenomes.RAST.CDS.1143 or Sporosarcina_sp._MAG_01__testmultiplegenomes.RAST.CDS.1901

Genes: Sporosarcina_sp._MAG_01__testmultiplegenomes.RAST.CDS.286, Sporosarcina_sp._MAG_01__testmultiplegenomes.RAST.CDS.1143, Sporosarcina_sp._MAG_01__testmultiplegenomes.RAST.CDS.1901

Subsystem: Glutathione metabolism